Lachnospiraceae_species_MODEL (pavan-kumar-s/community_modelling): genome-scale metabolic model of an organism or community that the file does not name
File Lachnospiraceae_species_MODEL.xml in the GitHub repository pavan-kumar-s/community_modelling.

The model has 985 reactions, 952 metabolites and 658 genes. Metabolites by compartment: cytosol 840, extracellular space 112.
The model file names no subsystems; reactions are grouped by the subsystem or pathway that their identifiers have in BiGG, VMH, KEGG or MetaCyc, so a group may be only a fragment of its pathway.

Subsystems (reactions, genes):
- Exchange and demand reactions: 114, 0
- Reactions with no subsystem: 98, 142
- Glycerophospholipid metabolism: 71, 11
- Purine metabolism: 63, 45
- Transport: 60, 79
- Pyrimidine metabolism: 48, 34
- Fatty acid biosynthesis: 31, 14
- Porphyrin and chlorophyll metabolism: 29, 22
- Transport, extracellular: 22, 25
- Transport, Inner Membrane: 21, 34
- Phenylalanine, tyrosine and tryptophan biosynthesis: 18, 19
- Glycine, serine and threonine metabolism: 16, 26
- Pentose phosphate pathway: 15, 15
- Glycolysis / Gluconeogenesis: 14, 24
- Cysteine and methionine metabolism: 14, 18
- Alanine, aspartate and glutamate metabolism: 13, 23
- Fatty acid elongation: 12, 5
- Pantothenate and CoA biosynthesis: 12, 10
- Arginine and proline metabolism: 12, 13
- Ubiquinone and other terpenoid-quinone biosynthesis: 12, 7
- Nicotinate and nicotinamide metabolism: 11, 8
- Lysine biosynthesis: 11, 9
- Terpenoid backbone biosynthesis: 11, 6
- Valine, leucine and isoleucine biosynthesis: 10, 12
- Riboflavin metabolism: 9, 5
- Fatty Acid Degradation: 9, 6
- Histidine metabolism: 9, 10
- Thiamine metabolism: 9, 9
- One carbon pool by folate: 9, 7
- Amino sugar and nucleotide sugar metabolism: 9, 9
- Peptidoglycan biosynthesis: 8, 5
- Inorganic Ion Transport and Metabolism: 7, 18
- Cell Envelope Biosynthesis: 7, 4
- Glyoxylate and dicarboxylate metabolism: 6, 8
- Citrate cycle (TCA cycle): 6, 7
- Propanoate metabolism: 6, 15
- Valine, leucine and isoleucine degradation: 6, 5
- Cofactor and Prosthetic Group Biosynthesis: 6, 3
- Transport, Mitochondrial: 6, 5
- biotin biosynthesis I: 6, 6
- Galactose metabolism: 5, 4
- Starch and sucrose metabolism: 5, 4
- Methane metabolism: 4, 4
- Glycerolipid metabolism: 4, 9
- Butanoate metabolism: 4, 5
- Transport, Outer Membrane Porin: 4, 3
- Pentose and glucuronate interconversions: 4, 12
- Alternate Carbon Metabolism: 4, 3
- Vitamin B6 metabolism: 4, 4
- Biotin metabolism: 4, 3
- Murein Recycling: 4, 11
- Nitrogen metabolism: 3, 2
- Streptomycin biosynthesis: 3, 4
- Glutathione metabolism: 3, 2
- Folate biosynthesis: 3, 3
- D-Glutamine and D-glutamate metabolism: 3, 3
- Taurine and hypotaurine metabolism: 2, 3
- Phenylalanine metabolism: 2, 12
- Carbon fixation in photosynthetic organisms: 2, 3
- Pyruvate metabolism: 2, 3
- Amino Acid Metabolism: 2, 1
- Cysteine Metabolism: 2, 2
- Lipoic acid metabolism: 2, 1
- Murein Biosynthesis: 2, 4
- D-Alanine metabolism: 2, 4
- Lipopolysaccharide biosynthesis: 2, 2
- Transport, periplasmatic: 2, 5
- Benzoate degradation: 1, 4
- (aminomethyl)phosphonate degradation: 1, 1
- Transport, Nuclear: 1, 2
- superoxide radicals degradation: 1, 1
- Fructose and mannose metabolism: 1, 2
- ATP biosynthesis: 1, 6
- TCA cycle: 1, 1
- sedoheptulose bisphosphate bypass: 1, 1
- Transport, Vacuolar: 1, 0
- Biosynthesis of siderophore group nonribosomal peptides: 1, 1
- S-adenosyl-L-methionine cycle I: 1, 1
- 2-deoxy-D-glucose 6-phosphate degradation: 1, 1
- poly(ribitol phosphate) wall teichoic acid biosynthesis I (B. subtilis): 1, 1
- L-lysine biosynthesis I: 1, 1
- Teichoic acid biosynthesis: 1, 1
- Peptidoglycan Metabolism: 1, 1
- Purine and Pyrimidine Biosynthesis: 1, 1
- L-idonate degradation: 1, 1
- Lysine degradation: 1, 0
- Respiration: 1, 1
- rubber biosynthesis: 1, 2
- heterolactic fermentation: 1, 1
- Tyrosine metabolism: 1, 1
- acetoin degradation: 1, 1
- Tryptophan metabolism: 1, 0
- ophiobolin F biosynthesis: 1, 1
- Sulfur metabolism: 1, 2
- enterobacterial common antigen biosynthesis: 1, 1
- Nucleotide Metabolism: 1, 1
- Aminobenzoate degradation: 1, 1
- 9-decynoate biosynthesis: 1, 1
- Cofactor and Prosthetic Group Metabolism: 1, 1
- Oxidative Phosphorylation: 1, 1
- Nucleotide Salvage Pathway: 1, 1
- thiamine diphosphate biosynthesis I (E. coli): 1, 2
- base-degraded thiamine salvage: 1, 1
- L-lysine degradation VII: 1, 0
- biotin biosynthesis II: 1, 1
- pyruvate fermentation to acetate and lactate I: 1, 3
- S-methyl-5'-thioadenosine degradation III: 1, 2
- methylerythritol phosphate pathway I: 1, 1
- glycogen degradation I: 1, 1
- iron reduction and absorption: 1, 0
- Citric Acid Cycle: 1, 0
- Threonine and Lysine Metabolism: 1, 0
- superpathway of chorismate metabolism: 1, 0

Biomass reaction GramPositiveBiomass auto biomass: Protein biosynthesis + 0.0251172 Stearoylcardiolipin (B. subtilis) + 0.00719528 FMN + 0.176189 L-Phenylalanine + 0.113498 L-Methionine + 0.00719528 Sulfate + 0.0819482 L-Histidine + 0.00719528 BIOT + 0.34746 L-Leucine + 0.00719528 UDP-N-acetylglucosamine + 0.00719528 FAD + 0.00719528 GSH + 0.0424026 GTP + 0.00719528 Pyridoxal phosphate + 0.00309563 Stearoyllipoteichoic acid (n=24), linked, unsubstituted + 0.00719528 Fe2+ + 0.323695 L-Lysine + 0.00719528 Menaquinone 8 + 0.11104 L-Tyrosine + 41.2914 ATP + 0.00719528 K+ + 0.00309563 Bactoprenyl diphosphate + 0.00309563 glycerol teichoic acid (n=45), linked, D-ala substituted + 0.148326 L-Aspartate + 41.257 H+ + 0.00719528 Heme + 0.00309563 glycerol teichoic acid (n=45), linked, glucose substituted + 0.00309563 Peptidoglycan polymer (n subunits) + 0.056954 L-Cysteine + 0.409331 Glycine + 0.00719528 Mn2+ + 0.00309563 Stearoyllipoteichoic acid (n=24), linked, D-alanine substituted + 0.00719528 Riboflavin + 0.00719528 TPP + 0.0261242 CTP + 0.0084936 dGTP + 0.00719528 fe3 + 0.00719528 Zn2+ + 0.00719528 5-Methyltetrahydrofolate + 0.261005 L-Glutamate + 0.00719528 Tetrahydrofolate + 0.00719528 Putrescine + 0.00719528 Co2+ + 0.00719528 CoA + 0.0084936 dCTP + 0.00309563 Stearoyllipoteichoic acid (n=24), linked, N-acetyl-D-glucosamine + 0.00719528 Spermidine + 0.00719528 S-Adenosyl-L-methionine + 0.00719528 Ca2+ + 0.00719528 Calomide + 0.0183849 TTP + 0.00719528 Ubiquinone-8 + 0.0251172 Phosphatidylglycerol dioctadecanoyl + DNA replication + 0.161028 L-Proline + 0.00309563 glycerol teichoic acid (n=45), linked, unsubstituted + 0.0251172 phosphatidylethanolamine dioctadecanoyl + 0.307716 L-Valine + 0.00719528 NADP + 0.186842 L-Threonine + 0.00309563 Stearoyllipoteichoic acid (n=24), linked, glucose substituted + 0.00719528 10-Formyltetrahydrofolate + RNA transcription + 0.00719528 Cu2+ + 0.00719528 2-Demethylmenaquinone 8 + 0.00719528 NAD + 0.00309563 tcam + 0.0544956 L-Tryptophan + 0.00719528 Siroheme + 0.00719528 ACP + 0.0282247 UTP + 0.267561 L-Alanine + 0.0183849 dATP + 0.261005 L-Glutamine + 0.193398 L-Arginine + 0.00719528 Mg + 0.00719528 Cl- + 0.216753 L-Serine + 0.270429 L-Isoleucine + 0.148326 L-Asparagine => 0.00719528 Cobinamide + 45.354 H2O + 41.2498 Phosphate + 0.0123825 Peptidoglycan polymer (n-1 subunits) + 0.00719528 Dimethylbenzimidazole + 0.00719528 apo-ACP + Biomass + 41.257 ADP + 0.184903 PPi